# Monobactam biosynthesis - Mannheimia varigena USDA-ARS-USMARC-1296
KEGG pathway mvi00261
Organism: Mannheimia varigena USDA-ARS-USMARC-1296 (Prokaryotes > Bacteria > other Gammaproteobacteria > Mannheimia)
Genes are placed on KEGG's reference pathway by orthology. The organism may not use every step.
Class: Metabolism > Biosynthesis of other secondary metabolites

[Reactions]
L-Aspartate => 4-Phospho-L-aspartate. ATP + L-Aspartate <=> ADP + 4-Phospho-L-aspartate (R00480, EC 2.7.2.4). Catalysed by aspartate kinase: X808_11510; bifunctional aspartokinase / homoserine dehydrogenase 1: X808_15770.
Sulfate => Adenylyl sulfate. ATP + Sulfate <=> Diphosphate + Adenylyl sulfate (R00529, EC 2.7.7.4). Catalysed by sulfate adenylyltransferase subunit 1: X808_12230; sulfate adenylyltransferase subunit 2: X808_12220.
Pyruvate + L-Aspartate 4-semialdehyde => (2S,4S)-4-Hydroxy-2,3,4,5-tetrahydrodipicolinate. L-Aspartate 4-semialdehyde + Pyruvate <=> (2S,4S)-4-Hydroxy-2,3,4,5-tetrahydrodipicolinate + H2O (R10147, EC 4.3.3.7). Catalysed by 4-hydroxy-tetrahydrodipicolinate synthase: X808_7360.
(2S,4S)-4-Hydroxy-2,3,4,5-tetrahydrodipicolinate => 2,3,4,5-Tetrahydrodipicolinate. 2,3,4,5-Tetrahydrodipicolinate + NAD+ + H2O <=> (2S,4S)-4-Hydroxy-2,3,4,5-tetrahydrodipicolinate + NADH + H+ (R04198, EC 1.17.1.8). Catalysed by 4-hydroxy-tetrahydrodipicolinate reductase: X808_10470.
(2S,4S)-4-Hydroxy-2,3,4,5-tetrahydrodipicolinate => 2,3,4,5-Tetrahydrodipicolinate. 2,3,4,5-Tetrahydrodipicolinate + NADP+ + H2O <=> (2S,4S)-4-Hydroxy-2,3,4,5-tetrahydrodipicolinate + NADPH + H+ (R04199, EC 1.17.1.8). Catalysed by 4-hydroxy-tetrahydrodipicolinate reductase: X808_10470.

[Other genes on the map]
X808_13370: Aspartate-semialdehyde dehydrogenase [K00133; EC 1.2.1.11]
